Pathway: Metabolic pathways - Pistacia vera (pistachio) (part 13 of 13)
KEGG pathway pvy01100
Organism: Pistacia vera (pistachio) (Eukaryotes > Plants > Eudicots > Sumac family)
Genes are placed on KEGG's reference pathway by orthology. The organism may not use every step.

## Further reactions
* L-Selenomethionine <=> Se-Methylselenomethionine. S-Adenosyl-L-methionine + L-Selenomethionine <=> S-Adenosyl-L-homocysteine + Se-Methylselenomethionine (R04772, EC 2.1.1.12). Catalysed by methionine S-methyltransferase: 116107076.
* L-Selenomethionine <=> Selenomethionyl-tRNA(Met). ATP + L-Selenomethionine + tRNA(Met) <=> AMP + Diphosphate + Selenomethionyl-tRNA(Met) (R04773, EC 6.1.1.10). Catalysed by methionyl-tRNA synthetase: 116120488, 116128770, 116135248, 116144224.
* L-Selenocysteine <=> L-Selenocystathionine. O-Succinyl-L-homoserine + L-Selenocysteine <=> L-Selenocystathionine + Succinate (R04946, EC 2.5.1.48). Catalysed by cystathionine gamma-synthase: 116112084.
* GA1 <=> GA2. GA1 + H2O <=> GA2 + D-Galactose (R05112, EC 3.2.1.23). Catalysed by beta-galactosidase: 116121626.
* GA2 <=> Lactosylceramide. GA2 + H2O <=> Lactosylceramide + N-Acetyl-D-galactosamine (R03492, EC 3.2.1.52). Catalysed by hexosaminidase: 116112265, 116125770, 116125794, 116146532.
* Guanosine 3'-phosphate <=> Guanosine. Guanosine 3'-phosphate + H2O <=> Guanosine + Orthophosphate (R02148, EC 3.1.3.6). Catalysed by 5'/3'-nucleotidase: 116110900, 116119692, 116119697, 116133945.
* trans-3-Chloroacrylic acid <=> trans-3-Chloroallyl aldehyde. trans-3-Chloroallyl aldehyde + H2O <=> trans-3-Chloroacrylic acid + 2 H+ (R05237, EC 1.2.1.3). Catalysed by aldehyde dehydrogenase (NAD+): 116108488, 116112922, 116118005, 116118956, 116121347, 116122879, 116131598, 116135665.
* trans-3-Chloroallyl aldehyde <=> trans-3-Chloro-2-propene-1-ol. trans-3-Chloro-2-propene-1-ol + NAD+ <=> trans-3-Chloroallyl aldehyde + NADH + H+ (R05233, EC 1.1.1.1). Catalysed by alcohol dehydrogenase: 116114734, 116121212; S-(hydroxymethyl)glutathione dehydrogenase / alcohol dehydrogenase: 116112645, 116112646, 116112650, 116113284, 116118996, 116122234, 116123819, 116142510, 116144791.
* cis-3-Chloroacrylic acid <=> cis-3-Chloroallyl aldehyde. cis-3-Chloroallyl aldehyde + H2O <=> cis-3-Chloroacrylic acid + 2 H+ (R05238, EC 1.2.1.3). Catalysed by aldehyde dehydrogenase (NAD+): 116108488, 116112922, 116118005, 116118956, 116121347, 116122879, 116131598, 116135665.
* cis-3-Chloroallyl aldehyde <=> cis-3-Chloro-2-propene-1-ol. cis-3-Chloro-2-propene-1-ol + NAD+ <=> cis-3-Chloroallyl aldehyde + NADH + H+ (R05234, EC 1.1.1.1). Catalysed by alcohol dehydrogenase: 116114734, 116121212; S-(hydroxymethyl)glutathione dehydrogenase / alcohol dehydrogenase: 116112645, 116112646, 116112650, 116113284, 116118996, 116122234, 116123819, 116142510, 116144791.
* Chloroacetic acid <=> Chloroacetaldehyde. Chloroacetaldehyde + NAD+ + H2O <=> Chloroacetic acid + NADH + H+ (R05286, EC 1.2.1.3). Catalysed by aldehyde dehydrogenase (NAD+): 116108488, 116112922, 116118005, 116118956, 116121347, 116122879, 116131598, 116135665.
* 1-Phosphatidyl-1D-myo-inositol 3,5-bisphosphate <=> 1-Phosphatidyl-1D-myo-inositol 3-phosphate. ATP + 1-Phosphatidyl-1D-myo-inositol 3-phosphate <=> ADP + 1-Phosphatidyl-1D-myo-inositol 3,5-bisphosphate (R05802, EC 2.7.1.150). Catalysed by 1-phosphatidylinositol-3-phosphate 5-kinase: 116104884, 116113780, 116125905, 116132653.
* (R)-Limonene <=> Geranyl diphosphate. Geranyl diphosphate <=> (R)-Limonene + Diphosphate (R06120, EC 4.2.3.20). Catalysed by (R)-limonene synthase: 116111384, 116117133, 116118367, 116118374, 116120605, 116125800, 116133856, 116133858.
* L-Allothreonine <=> Glycine. L-Allothreonine <=> Glycine + Acetaldehyde (R06171, EC 4.1.2.48). Catalysed by threonine aldolase: 116107347.
* Kaempferol <=> Quercetin. Kaempferol + [Reduced NADPH---hemoprotein reductase] + Oxygen <=> Quercetin + [Oxidized NADPH---hemoprotein reductase] + H2O (R06538, EC 1.14.14.82). Catalysed by flavonoid 3'-monooxygenase: 116116966, 116134244.
* (-)-Epicatechin <=> Cyanidin. (-)-Epicatechin + 2 NADP+ <=> Cyanidin + 2 NADPH + H+ (R06542, EC 1.3.1.77). Catalysed by anthocyanidin reductase: 116105178, 116141969.
* Cyanidin <=> Leucocyanidin. Cyanidin + Succinate + CO2 + 2 H2O <=> Leucocyanidin + 2-Oxoglutarate + Oxygen + H+ (R05036, EC 1.14.20.4). Catalysed by anthocyanidin synthase: 116143357.
* Leucocyanidin <=> Taxifolin. Leucocyanidin + NADP+ <=> Taxifolin + NADPH + H+ (R03636, EC 1.1.1.219). Catalysed by bifunctional dihydroflavonol 4-reductase/flavanone 4-reductase: 116119408.
* Leucocyanidin <=> Taxifolin. Leucocyanidin + 2-Oxoglutarate + Oxygen <=> Taxifolin + Succinate + CO2 + H2O (R05723, EC 1.14.20.4). Catalysed by anthocyanidin synthase: 116143357.
* 1-(1-Alkenyl)-sn-glycero-3-phosphoethanolamine <=> O-1-Alk-1-enyl-2-acyl-sn-glycero-3-phosphoethanolamine. O-1-Alk-1-enyl-2-acyl-sn-glycero-3-phosphoethanolamine + H2O <=> 1-(1-Alkenyl)-sn-glycero-3-phosphoethanolamine + Carboxylate (R07379, EC 3.1.1.4). Catalysed by secretory phospholipase A2: 116106589, 116145465; TAG lipase / steryl ester hydrolase / phospholipase A2 / LPA acyltransferase: 116132742.
* Teasterone <=> Cathasterone. Cathasterone + Oxygen + Reduced acceptor <=> Teasterone + H2O + Acceptor (R07431, EC 1.14.-.-). Catalysed by 3-epi-6-deoxocathasterone 23-monooxygenase: 116118949; 3-epi-6-deoxocathasterone 23-monooxygenase: 116106176.
* Cathasterone <=> 6-Oxocampestanol. 6-Oxocampestanol + Oxygen + NADPH <=> Cathasterone + NADP+ + H2O (R07430, EC 1.14.13.-). Catalysed by steroid 22S-hydroxylase: 116113019, 116113135.
* Campestanol <=> 6-Deoxocathasterone. Campestanol + Oxygen + [Reduced NADPH---hemoprotein reductase] <=> 6-Deoxocathasterone + [Oxidized NADPH---hemoprotein reductase] + H2O (R07454, EC 1.14.14.178). Catalysed by steroid 22S-hydroxylase: 116113019, 116113135; steroid 22S-hydroxylase: 116118304, 116118306, 116142804.
* Typhasterol <=> Castasterone. Typhasterol + NADPH + H+ + Oxygen <=> Castasterone + NADP+ + H2O (R07470, EC 1.14.-.-). Catalysed by typhasterol/6-deoxotyphasterol 2alpha-hydroxylase: 116105270, 116120275, 116139795.
* Abscisic acid glucose ester <=> Abscisate. Abscisate + UDP-glucose <=> Abscisic acid glucose ester + UDP (R07575, EC 2.4.1.263). Catalysed by abscisate beta-glucosyltransferase: 116107750, 116114688.
* 9-cis-Retinol <=> 9-cis-Retinal. 9-cis-Retinol + NADP+ <=> 9-cis-Retinal + NADPH + H+ (R08383, EC 1.1.1.-). Catalysed by dehydrogenase/reductase SDR family member 4: 116137566.
* N-Acetyl-D-galactosamine <=> N-Acetyl-alpha-D-galactosamine 1-phosphate. N-Acetyl-D-galactosamine + ATP <=> N-Acetyl-alpha-D-galactosamine 1-phosphate + ADP (R08967, EC 2.7.1.157). Catalysed by N-acetylgalactosamine kinase: 116110893, 116124295.
* 7(1)-Hydroxychlorophyll a <=> Chlorophyll b. 7(1)-Hydroxychlorophyll a + NAD+ <=> Chlorophyll b + NADH + H+ (R09069, EC 1.1.1.294). Catalysed by chlorophyll(ide) b reductase: 116116473, 116139237.
* Chlorophyll b <=> Chlorophyllide b. Chlorophyllide b + Phytyl diphosphate <=> Chlorophyll b + Diphosphate (R09067, EC 2.5.1.62). Catalysed by chlorophyll/bacteriochlorophyll a synthase: 116115169, 116115195.
* Chlorophyll b <=> Chlorophyllide b. Chlorophyll b + H2O <=> Chlorophyllide b + Phytol (R09068, EC 3.1.1.14). Catalysed by chlorophyllase: 116136638, 116145869.
* 7(1)-Hydroxychlorophyll a <=> Chlorophyll b. 7(1)-Hydroxychlorophyll a + NADP+ <=> Chlorophyll b + NADPH + H+ (R09070, EC 1.1.1.294). Catalysed by chlorophyll(ide) b reductase: 116116473, 116139237.
* 7(1)-Hydroxychlorophyll a <=> Chlorophyll a. 7(1)-Hydroxychlorophyll a + 2 Reduced ferredoxin + 2 H+ <=> Chlorophyll a + 2 Oxidized ferredoxin + H2O (R09071, EC 1.17.7.2). Catalysed by 7-hydroxymethyl chlorophyll a reductase: 116120994.
* Links Long-chain acyl-CoA and CoA. Long-chain acyl-CoA + H2O <=> Long-chain fatty acid + CoA (R09450, EC 3.1.2.2). Catalysed by acyl-coenzyme A thioesterase 1/2/4: 116142639.
* Leukotriene C4 <=> Leukotriene D4. Leukotriene C4 + H2O <=> Leukotriene D4 + L-Glutamate (R09875, EC 3.4.19.14). Catalysed by gamma-glutamyltranspeptidase / glutathione hydrolase / leukotriene-C4 hydrolase: 116121265, 116126040.
* Linamarin <=> Acetone cyanohydrin. Linamarin + H2O <=> Acetone cyanohydrin + beta-D-Glucose (R10040, EC 3.2.1.21). Catalysed by beta-glucosidase: 116113923, 116114274, 116114302, 116114304, 116114317, 116119844, 116125445, 116126293, 116128054, 116128055, 116129692, 116133208, 116133209, 116133210, 116133211, 116133212, 116133213, 116133219, 116133239, 116133240, 116133241, 116133242, 116133243, 116133244, 116141144; beta-glucosidase: 116105093, 116112485, 116112486, 116116560, 116116599, 116129808, 116136145, 116136213, 116136217, 116145756, 116145764; beta-glucosidase: 116105926, 116105928, 116111336, 116117483, 116117544, 116122332, 116123285, 116123286.
* Very-long-chain (3R)-3-hydroxyacyl-CoA <=> Very-long-chain 3-oxoacyl-CoA. Very-long-chain (3R)-3-hydroxyacyl-CoA + NADP+ <=> Very-long-chain 3-oxoacyl-CoA + NADPH + H+ (R10826, EC 1.1.1.330). Catalysed by 17beta-estradiol 17-dehydrogenase / very-long-chain 3-oxoacyl-CoA reductase: 116122099, 116122108, 116122111, 116128305, 116128476, 116128587, 116128793, 116128851, 116128859.
* Very-long-chain (3R)-3-hydroxyacyl-CoA <=> Very-long-chain trans-2,3-dehydroacyl-CoA. Very-long-chain (3R)-3-hydroxyacyl-CoA <=> Very-long-chain trans-2,3-dehydroacyl-CoA + H2O (R10827, EC 4.2.1.134). Catalysed by very-long-chain (3R)-3-hydroxyacyl-CoA dehydratase: 116105263, 116111289, 116119283, 116146392.
* 1-Phosphatidyl-1D-myo-inositol 3,5-bisphosphate <=> 1-Phosphatidyl-1D-myo-inositol 5-phosphate. 1-Phosphatidyl-1D-myo-inositol 3,5-bisphosphate + H2O <=> 1-Phosphatidyl-1D-myo-inositol 5-phosphate + Orthophosphate (R10928, EC 3.1.3.95). Catalysed by myotubularin-related protein 1/2: 116137019.
* (S)-2-Aminobutanoate <=> 2-Oxobutanoate. (S)-2-Aminobutanoate + 2-Oxoglutarate <=> 2-Oxobutanoate + L-Glutamate (R10991, EC 2.6.1.42). Catalysed by branched-chain amino acid aminotransferase: 116105151, 116105153, 116105155, 116105158, 116114929, 116114932, 116118290, 116119541, 116133654, 116145363.
* (S)-2-Aminobutanoate <=> 2-Oxobutanoate. L-Alanine + 2-Oxobutanoate <=> Pyruvate + (S)-2-Aminobutanoate (R10992, EC 2.6.1.44). Catalysed by alanine-glyoxylate transaminase / (R)-3-amino-2-methylpropionate-pyruvate transaminase: 116108981, 116125964, 116126036, 116131790, 116139126.
* (S)-2-Aminobutanoate <=> gamma-L-Glutamyl-L-2-aminobutyrate. ATP + L-Glutamate + (S)-2-Aminobutanoate <=> ADP + Orthophosphate + gamma-L-Glutamyl-L-2-aminobutyrate (R10993, EC 6.3.2.2). Catalysed by glutamate---cysteine ligase: 116136910, 116136964.
* gamma-L-Glutamyl-L-2-aminobutyrate <=> Ophthalmate. ATP + gamma-L-Glutamyl-L-2-aminobutyrate + Glycine <=> ADP + Orthophosphate + Ophthalmate (R10994, EC 6.3.2.3). Catalysed by glutathione synthase: 116119802, 116134865.
* 1-Phosphatidyl-1D-myo-inositol 3,5-bisphosphate <=> 1-Phosphatidyl-1D-myo-inositol 3-phosphate. 1-Phosphatidyl-1D-myo-inositol 3,5-bisphosphate + H2O <=> 1-Phosphatidyl-1D-myo-inositol 3-phosphate + Orthophosphate (R12124, EC 3.1.3.-). Catalysed by phosphatidylinositol 3,5-bisphosphate 5-phosphatase: 116107860, 116119309, 116125851, 116133292, 116138862.
* Polyprenol <=> Dolichol. Dolichol + NADP+ <=> Polyprenol + NADPH + H+ (R12299, EC 1.3.1.94). Catalysed by 3-oxo-5-alpha-steroid 4-dehydrogenase 3 / polyprenol reductase: 116143770.
* Dolichol <=> Dolichyl phosphate. CTP + Dolichol <=> CDP + Dolichyl phosphate (R01018, EC 2.7.1.108). Catalysed by dolichol kinase: 116145070.
* Dolichal <=> ditrans,polycis-Polyprenal. Dolichal + NADP+ <=> ditrans,polycis-Polyprenal + NADPH + H+ (R13444, EC 1.3.1.94). Catalysed by 3-oxo-5-alpha-steroid 4-dehydrogenase 3 / polyprenol reductase: 116143770.
* C22972 <=> C22966 + Hexadecanoic acid. C22972 + H2O <=> C22966 + Hexadecanoic acid (R12687, EC 3.-.-.-). Catalysed by GPI inositol-deacylase: 116141947.
* C22966 <=> C22967. C22966 + H2O <=> C22967 + Unsaturated fatty acid (R13395, EC 3.1.1.-). Catalysed by post-GPI attachment to proteins factor 3: 116121149, 116138973.
* Daidzin <=> Daidzein. Daidzin + H2O <=> Daidzein + beta-D-Glucose (R13051, EC 3.2.1.21). Catalysed by beta-glucosidase: 116105093, 116112485, 116112486, 116116560, 116116599, 116129808, 116136145, 116136213, 116136217, 116145756, 116145764; beta-glucosidase: 116105926, 116105928, 116111336, 116117483, 116117544, 116122332, 116123285, 116123286.
* Acyl-[acyl-carrier protein] + Malonyl-[acyl-carrier protein] <=> 3-Oxoacyl-[acyl-carrier protein] + CO2 + Acyl-carrier protein (R02768, EC 2.3.1.179). Catalysed by 3-oxoacyl-[acyl-carrier-protein] synthase II: 116112508, 116117966, 116118412, 116120278, 116130937, 116130942, 116138070, 116139392.

## Other genes on the map
* 116107764: cytochrome b-c1 complex subunit Rieske-4, mitochondrial-like [K00411; EC 7.1.1.8]
* 116113874: cytochrome b-c1 complex subunit Rieske-4, mitochondrial-like [K00411; EC 7.1.1.8]
* 116126158: cytochrome b-c1 complex subunit Rieske-4, mitochondrial-like [K00411; EC 7.1.1.8]
* 116133700: cytochrome b-c1 complex subunit Rieske-4, mitochondrial-like [K00411; EC 7.1.1.8]
* 116107714: cytochrome c1-2, heme protein, mitochondrial-like [K00413]
* 116123537: cytochrome c1-2, heme protein, mitochondrial-like isoform X1 [K00413]
* 116143759: cytochrome c1-2, heme protein, mitochondrial isoform X1 [K00413]
* 116143369: cytochrome b-c1 complex subunit 6 [K00416]
* 116115733: cytochrome b-c1 complex subunit 7-2 isoform X1 [K00417]
* 116132728: cytochrome b-c1 complex subunit 9 [K00419]
* 116108716: plasma membrane ATPase 1-like [K01535; EC 7.1.2.1]
* 116108745: ATPase 11, plasma membrane-type-like [K01535; EC 7.1.2.1]
* 116110461: ATPase 10, plasma membrane-type-like [K01535; EC 7.1.2.1]
* 116116545: plasma membrane ATPase 4-like [K01535; EC 7.1.2.1]
* 116116657: plasma membrane ATPase 4-like [K01535; EC 7.1.2.1]
* 116124790: LOW QUALITY PROTEIN: plasma membrane ATPase-like [K01535; EC 7.1.2.1]
* 116134722: plasma membrane ATPase 2 [K01535; EC 7.1.2.1]
* 116134872: plasma membrane ATPase [K01535; EC 7.1.2.1]
* 116137458: plasma membrane ATPase 1 [K01535; EC 7.1.2.1]
* 116138858: ATPase 8, plasma membrane-type-like [K01535; EC 7.1.2.1]
* 116139523: ATPase 4, plasma membrane-type-like [K01535; EC 7.1.2.1]
* atpI (33127537): ATP synthase CF0 subunit IV [K02108]
* 116125081: uncharacterized protein LOC116125081 [K02109]
* 116138146: ATP synthase subunit b', chloroplastic-like [K02109]
* atpF (33127486): ATP synthase CF0 subunit I [K02109]
* 116121642: uncharacterized protein LOC116121642 [K02110]
* atpH (33127494): ATP synthase CF0 subunit III [K02110]
* atpA (33127585): ATP synthase CF1 alpha subunit [K02111; EC 7.1.2.2, 7.2.2.1]
* atpB (33127525): ATP synthase CF1 beta subunit [K02112; EC 7.1.2.2, 7.2.2.1]
* 116116679: ATP synthase delta chain, chloroplastic-like [K02113]
* 116122507: ATP synthase delta chain, chloroplastic-like [K02113]
* 116142100: ATP synthase delta chain, chloroplastic [K02113]
* atpE (33127595): ATP synthase CF1 epsilon subunit [K02114]
* 116111780: ATP synthase gamma chain, chloroplastic [K02115]
* 116137251: ATP synthase gamma chain, chloroplastic-like [K02115]
* 116124089: uncharacterized protein LOC116124089 [K02126]
* 116113985: LOW QUALITY PROTEIN: uncharacterized protein LOC116113985 [K02128]
* 116142704: uncharacterized protein LOC116142704 [K02132]
* 116134959: ATP synthase subunit beta, mitochondrial [K02133; EC 7.1.2.2]
* 116139773: ATP synthase subunit beta, mitochondrial-like [K02133; EC 7.1.2.2]
* 116143946: ATP synthase subunit beta, mitochondrial-like [K02133; EC 7.1.2.2]
* 116117660: ATP synthase subunit delta', mitochondrial [K02134]
* 116123265: ATP synthase subunit epsilon, mitochondrial [K02135]
* 116132419: ATP synthase subunit epsilon, mitochondrial-like [K02135]
* 116111686: ATP synthase subunit gamma, mitochondrial [K02136]
* 116132259: ATP synthase subunit O, mitochondrial [K02137]
* 116138236: ATP synthase subunit d, mitochondrial [K02138]
* 116110316: uncharacterized protein LOC116110316 [K02140]
* 116115859: uncharacterized protein LOC116115859 [K02140]
* 116123292: uncharacterized protein LOC116123292 [K02140]
* 116140328: uncharacterized protein LOC116140328 [K02140]
* 116143969: uncharacterized protein LOC116143969 [K02140]
* 116143970: uncharacterized protein LOC116143970 [K02140]
* 116135537: V-type proton ATPase subunit H [K02144]
* 116116295: V-type proton ATPase catalytic subunit [K02145; EC 7.1.2.2]
* 116145981: V-type proton ATPase subunit d2 [K02146]
* 116111317: V-type proton ATPase subunit [K02148]
* 116105750: LOW QUALITY PROTEIN: V-type proton ATPase subunit D-like [K02149]
* 116107392: V-type proton ATPase subunit D-like [K02149]
* 116105221: LOW QUALITY PROTEIN: V-type proton ATPase subunit E2-like [K02150]
* 116145342: V-type proton ATPase subunit E [K02150]
* 116113331: V-type proton ATPase subunit F-like [K02151]
* 116127382: V-type proton ATPase subunit F [K02151]
* 116128347: V-type proton ATPase subunit F-like [K02151]
* 116130131: V-type proton ATPase subunit G 1-like [K02152]
* 116143108: V-type proton ATPase subunit G-like [K02152]
* 116145284: V-type proton ATPase subunit e1 [K02153]
* 116145285: V-type proton ATPase subunit e1 [K02153]
* 116110035: V-type proton ATPase subunit a1-like [K02154]
* 116127606: V-type proton ATPase subunit a3-like [K02154]
* 116130050: V-type proton ATPase subunit a3 [K02154]
* 116116157: V-type proton ATPase 16 kDa proteolipid subunit-like [K02155]
* 116118119: V-type proton ATPase 16 kDa proteolipid subunit-like [K02155]
* 116127317: V-type proton ATPase 16 kDa proteolipid subunit-like [K02155]
* 116130875: V-type proton ATPase 16 kDa proteolipid subunit [K02155]
* 116133902: V-type proton ATPase 16 kDa proteolipid subunit [K02155]
* 116133939: V-type proton ATPase 16 kDa proteolipid subunit-like [K02155]
* 116140855: V-type proton ATPase 16 kDa proteolipid subunit [K02155]
* 116143791: V-type proton ATPase 16 kDa proteolipid subunit-like [K02155]
* 116145974: V-type proton ATPase 16 kDa proteolipid subunit isoform X1 [K02155]
* 116144410: cytochrome c oxidase assembly protein COX11, mitochondrial isoform X1 [K02258]
* 116107622: cytochrome c oxidase copper chaperone 1-like [K02260]
* 116107623: cytochrome c oxidase copper chaperone 1-like [K02260]
* 116138682: uncharacterized protein LOC116138682 [K02262]
* 116115712: cytochrome c oxidase subunit 5b-2, mitochondrial-like [K02265]
* 116123536: cytochrome c oxidase subunit 5b-1, mitochondrial-like [K02265]
* 116123539: cytochrome c oxidase subunit 5b-1, mitochondrial-like [K02265]
* 116133701: cytochrome c oxidase subunit 6a, mitochondrial isoform X1 [K02266]
* 116122231: cytochrome c oxidase subunit 6b-1-like [K02267]
* 116123816: cytochrome c oxidase subunit 6b-2 [K02267]
* 116140205: cytochrome c oxidase subunit 6b-3-like [K02267]
* 116143785: cytochrome c oxidase subunit 6b-2 [K02267]
* 116144795: cytochrome c oxidase subunit 6b-1 [K02267]
* 116120959: uncharacterized protein LOC116120959 [K02634]
* petA (33127509): cytochrome f [K02634]
* petB (33127539): cytochrome b6 [K02635]
* petD (33127519): cytochrome b6/f complex subunit IV [K02637]
* 116123897: plastocyanin [K02638]
* 116131022: ferredoxin-like [K02639]
* 116141231: ferredoxin, root R-B1-like [K02639]
* 116141415: ferredoxin, root R-B1-like [K02639]
* petG (33127562): cytochrome b6/f complex subunit V [K02640]
* 116104969: ferredoxin--NADP reductase, root isozyme, chloroplastic-like [K02641; EC 1.18.1.2]
* 116116583: ferredoxin--NADP reductase, leaf-type isozyme, chloroplastic [K02641; EC 1.18.1.2]
* 116121472: ferredoxin--NADP reductase, leaf-type isozyme, chloroplastic [K02641; EC 1.18.1.2]
* 116130517: photosystem I reaction center subunit II, chloroplastic-like [K02692]
* 116130621: photosystem I reaction center subunit II, chloroplastic [K02692]
* 116136778: photosystem I reaction center subunit IV B, chloroplastic [K02693]
* 116125764: photosystem I reaction center subunit III, chloroplastic [K02694]
* 116136205: photosystem I reaction center subunit VI, chloroplastic [K02695]
* psaI (33127487): photosystem I subunit VIII [K02696]
* psaJ (33127575): photosystem I subunit IX [K02697]
* 116134168: photosystem I reaction center subunit psaK, chloroplastic-like [K02698]
* 116106181: photosystem I reaction center subunit XI, chloroplastic [K02699]
* 116121479: photosystem I reaction center subunit N, chloroplastic [K02701]
* psbB (33127598): photosystem II CP47 chlorophyll apoprotein [K02704]
* psbE (33127551): photosystem II cytochrome b559 alpha subunit [K02707]
* psbF (33127552): photosystem II cytochrome b559 beta subunit [K02708]
* psbH (33127547): photosystem II phosphoprotein [K02709]
* psbI (33127543): photosystem II protein I [K02710]
* psbJ (33127504): photosystem II protein J [K02711]
* psbK (33127584): photosystem II protein K [K02712]
* psbL (33127548): photosystem II protein L [K02713]
* psbM (33127564): photosystem II protein M [K02714]
* 116120685: oxygen-evolving enhancer protein 1, chloroplastic [K02716]
* 116115235: oxygen-evolving enhancer protein 2-1, chloroplastic isoform X1 [K02717]
* 116115554: psbP-like protein 1, chloroplastic [K02717]
* 116115565: psbP-like protein 1, chloroplastic [K02717]
* psbT (33127485): photosystem II protein T [K02718]
* 116116931: photosystem II reaction center W protein, chloroplastic [K02721]
* 116127218: photosystem II reaction center W protein, chloroplastic-like [K02721]
* 116122103: photosystem II core complex proteins psbY, chloroplastic [K02723]
* psbZ (33127563): photosystem II protein Z [K02724]
* 116139892: photosystem II 10 kDa polypeptide, chloroplastic [K03541]
* 116139774: photosystem II 22 kDa protein, chloroplastic [K03542]
* 116115718: V-type proton ATPase subunit c''1 [K03661]
* petN (33127569): cytochrome b6/f complex subunit VIII [K03689]
* 116107110: internal alternative NAD(P)H-ubiquinone oxidoreductase A2, mitochondrial-like [K03885; EC 1.6.5.9]
* 116107113: external alternative NAD(P)H-ubiquinone oxidoreductase B1, mitochondrial isoform X1 [K03885; EC 1.6.5.9]
* 116114764: external alternative NAD(P)H-ubiquinone oxidoreductase B1, mitochondrial-like isoform X1 [K03885; EC 1.6.5.9]
* 116129626: internal alternative NAD(P)H-ubiquinone oxidoreductase A2, mitochondrial-like [K03885; EC 1.6.5.9]
* 116135203: external alternative NAD(P)H-ubiquinone oxidoreductase B2, mitochondrial [K03885; EC 1.6.5.9]
* 116137839: uncharacterized protein LOC116137839 [K03885; EC 1.6.5.9]
* 116127179: NADH dehydrogenase [ubiquinone] iron-sulfur protein 4, mitochondrial-like [K03937]
* 116128950: NADH dehydrogenase [ubiquinone] iron-sulfur protein 4, mitochondrial-like [K03937]
* 116131437: NADH dehydrogenase [ubiquinone] iron-sulfur protein 4, mitochondrial [K03937]
* 116119830: NADH dehydrogenase [ubiquinone] iron-sulfur protein 5-B [K03938]
* 116106306: NADH dehydrogenase [ubiquinone] iron-sulfur protein 6, mitochondrial [K03939]
* 116120425: NADH dehydrogenase [ubiquinone] iron-sulfur protein 6, mitochondrial-like [K03939]
* 116129996: NADH dehydrogenase [ubiquinone] 1 alpha subcomplex subunit 1 [K03945]
* 116119867: NADH dehydrogenase [ubiquinone] 1 alpha subcomplex subunit 2-like [K03946]
* 116121223: NADH dehydrogenase [ubiquinone] 1 alpha subcomplex subunit 2-like [K03946]
* 116119704: probable NADH dehydrogenase [ubiquinone] 1 alpha subcomplex subunit 5, mitochondrial [K03949]
* 116127947: probable NADH dehydrogenase [ubiquinone] 1 alpha subcomplex subunit 5, mitochondrial [K03949]
* 116144105: NADH dehydrogenase [ubiquinone] 1 alpha subcomplex subunit 6 [K03950]
* 116108070: NADH dehydrogenase [ubiquinone] 1 alpha subcomplex subunit 9, mitochondrial [K03953]
* 116105246: acyl carrier protein 2, mitochondrial-like [K03955]
* 116107192: acyl carrier protein 2, mitochondrial [K03955]
* 116128783: acyl carrier protein 3, mitochondrial [K03955]
* 116136001: acyl carrier protein 1, mitochondrial [K03955]
* 116129908: NADH dehydrogenase [ubiquinone] 1 beta subcomplex subunit 7-like [K03963]
* 116141797: NADH dehydrogenase [ubiquinone] 1 beta subcomplex subunit 7-like [K03963]
* 116143776: NADH dehydrogenase [ubiquinone] 1 beta subcomplex subunit 9 [K03965]
* 116137506: NADH dehydrogenase [ubiquinone] 1 beta subcomplex subunit 10-B-like [K03966]
* 116137869: NADH dehydrogenase [ubiquinone] 1 beta subcomplex subunit 10-B-like [K03966]
* 116145217: glycosylphosphatidylinositol anchor attachment 1 protein [K05289]
* 116128974: putative GPI-anchor transamidase [K05290]
* 116144225: GPI transamidase component PIG-S [K05291]
* 116144267: GPI transamidase component PIG-T [K05292]
* 116108175: phosphatidylinositol glycan anchor biosynthesis class U protein-like isoform X1 [K05293]
* 116129541: LOW QUALITY PROTEIN: phosphatidylinositol glycan anchor biosynthesis class U protein-like [K05293]
* 116133574: phosphatidylinositol glycan anchor biosynthesis class U protein-like isoform X1 [K05293]
* 116105742: cytochrome c [K08738]
* 116116651: cytochrome c-like [K08738]
* 116121918: cytochrome c [K08738]
* 116114767: oxygen-evolving enhancer protein 3-2, chloroplastic-like [K08901]
* 116128737: photosynthetic NDH subunit of lumenal location 3, chloroplastic [K08901]
* 116129374: oxygen-evolving enhancer protein 3-2, chloroplastic-like [K08901]
* 116146671: photosynthetic NDH subunit of lumenal location 2, chloroplastic-like [K08901]
* 116126088: photosystem II repair protein PSB27-H1, chloroplastic-like [K08902]
* 116108053: photosystem II reaction center PSB28 protein, chloroplastic-like [K08903]
* 116127253: photosystem II reaction center PSB28 protein, chloroplastic-like [K08903]
* 116115562: photosystem I reaction center subunit V, chloroplastic [K08905]
* 116130307: photosystem I reaction center subunit V, chloroplastic-like [K08905]
* 116105778: cytochrome c6, chloroplastic-like [K08906]
* 116126595: cytochrome c6, chloroplastic-like [K08906]
* 116130060: chlorophyll a-b binding protein 6A, chloroplastic isoform X1 [K08907]
* 116108471: photosystem I chlorophyll a/b-binding protein 6, chloroplastic-like [K08908]
* 116131262: chlorophyll a-b binding protein, chloroplastic [K08908]
* 116131263: chlorophyll a-b binding protein, chloroplastic [K08908]
* 116132531: photosystem I chlorophyll a/b-binding protein 6, chloroplastic [K08908]
* 116132883: chlorophyll a-b binding protein 8, chloroplastic [K08909]
* 116133502: chlorophyll a-b binding protein P4, chloroplastic [K08910]
* 116125675: photosystem I chlorophyll a/b-binding protein 5, chloroplastic isoform X1 [K08911]
* 116138027: chlorophyll a-b binding protein of LHCII type 1 [K08912]
* 116126388: chlorophyll a-b binding protein 151, chloroplastic [K08913]
* 116130633: chlorophyll a-b binding protein 151, chloroplastic [K08913]
* 116125073: chlorophyll a-b binding protein 3, chloroplastic-like [K08914]
* 116125154: chlorophyll a-b binding protein 13, chloroplastic [K08914]
* 116111788: chlorophyll a-b binding protein CP29.3, chloroplastic [K08915]
* 116111846: chlorophyll a-b binding protein CP29.2, chloroplastic-like [K08915]
* 116113505: chlorophyll a-b binding protein CP26, chloroplastic-like [K08916]
* 116145374: chlorophyll a-b binding protein CP26, chloroplastic [K08916]
* 116109100: chlorophyll a-b binding protein CP24 10A, chloroplastic-like [K08917]
* 116130447: chlorophyll a-b binding protein CP24 10A, chloroplastic-like [K08917]
* 116125738: delta(12)-acyl-lipid-desaturase-like [K10256; EC 1.14.19.6, 1.14.19.22]
* 116136611: delta(12)-fatty-acid desaturase FAD2-like [K10256; EC 1.14.19.6, 1.14.19.22]
* 116106365: probable NADH dehydrogenase [ubiquinone] 1 alpha subcomplex subunit 12 [K11352]
* 116134443: NADH dehydrogenase [ubiquinone] 1 alpha subcomplex subunit 13-A [K11353]
* 116128608: chlorophyll a-b binding protein 7, chloroplastic [K14172]
* 116105643: photosystem I subunit O [K14332]
* 116108449: alpha-(1,4)-fucosyltransferase [K14412; EC 2.4.1.65]
* 116111344: beta-1,3-galactosyltransferase GALT1 [K14413; EC 2.4.1.-]
* 116112094: beta-1,3-galactosyltransferase GALT1-like [K14413; EC 2.4.1.-]
* 116132114: probable isoprenylcysteine alpha-carbonyl methylesterase ICMEL1 [K15889; EC 3.1.1.-]
* 116137723: isoprenylcysteine alpha-carbonyl methylesterase ICME-like isoform X1 [K15889; EC 3.1.1.-]
* 116119653: putative membrane-bound O-acyltransferase C24H6.01c isoform X1 [K25162]

## Modules complete in this genome
* Lysine biosynthesis, DAP aminotransferase pathway, aspartate => lysine (M00527)
* Tocopherol/tocotorienol biosynthesis, homogentisate + phytyl/geranylgeranyl-PP => tocopherol/tocotorienol (M00112)
* Jasmonic acid biosynthesis (M00113)
* Valine/isoleucine biosynthesis, pyruvate => valine / 2-oxobutanoate => isoleucine (M00019)
* Serine biosynthesis, glycerate-3P => serine (M00020)
* Cysteine biosynthesis, serine => cysteine (M00021)
* Shikimate pathway, phosphoenolpyruvate + erythrose-4P => chorismate (M00022)
* Tryptophan biosynthesis, chorismate => tryptophan (M00023)
* GABA (gamma-Aminobutyrate) shunt (M00027)
* Riboflavin biosynthesis, plants and bacteria, GTP => riboflavin/FMN/FAD (M00125)
* Tetrahydrofolate biosynthesis, GTP => THF (M00126)
* Ethylene biosynthesis, methionine => ethylene (M00368)
* Histidine biosynthesis, PRPP => histidine (M00026)
* Ornithine biosynthesis, glutamate => ornithine (M00028)
* Pyrimidine degradation, uracil => beta-alanine, thymine => 3-aminoisobutanoate (M00046)
* De novo purine biosynthesis, PRPP + glutamine => IMP (M00048)
* Adenine ribonucleotide biosynthesis, IMP => ADP,ATP (M00049)
* Guanine ribonucleotide biosynthesis, IMP => GDP,GTP (M00050)
* Pyrimidine ribonucleotide biosynthesis, UMP => UDP/UTP,CDP/CTP (M00052)
* Inositol phosphate metabolism, Ins(1,3,4)P3 => phytate (M00132)
* Polyamine biosynthesis, arginine => ornithine => putrescine (M00134)
* Deoxyribonucleotide biosynthesis, ADP/GDP/CDP/UDP => dATP/dGTP/dCTP/dUTP (M00053)
* Methionine salvage pathway (M00034)
* Leucine degradation, leucine => acetoacetate + acetyl-CoA (M00036)
* Tyrosine biosynthesis, chorismate => arogenate => tyrosine (M00040)
* beta-Oxidation, acyl-CoA synthesis (M00086)
* Flavanone biosynthesis, phenylalanine => naringenin (M00137)
* Flavonoid biosynthesis, naringenin => pelargonidin (M00138)
* C1-unit interconversion, prokaryotes (M00140)
* N-glycan precursor biosynthesis (M00055)
* Monolignol biosynthesis, phenylalanine/tyrosine => monolignol (M00039)
* Tyrosine degradation, tyrosine => homogentisate (M00044)
* Castasterone biosynthesis, plants, campesterol => castasterone (M00371)
* NAD(P)H:quinone oxidoreductase, chloroplasts and cyanobacteria (M00145)
* Citrate cycle, first carbon oxidation, oxaloacetate => 2-oxoglutarate (M00010)
* Glyoxylate cycle (M00012)
* Glycolysis, core module involving three-carbon compounds (M00002)
* Gluconeogenesis, oxaloacetate => fructose-6P (M00003)
* Pentose phosphate pathway (Pentose phosphate cycle) (M00004)
* PRPP biosynthesis, ribose-5P => PRPP (M00005)
* Pentose phosphate pathway, oxidative phase, glucose-6P => ribulose-5P (M00006)
* Glycolysis (Embden-Meyerhof pathway), glucose => pyruvate (M00001)
* Abscisic acid biosynthesis, plants, 9'-cis-neoxanthin/9-cis-violaxanthin => abscisic acid (M00372)
* Ascorbate biosynthesis, plants, fructose-6P => ascorbate (M00114)
* NAD biosynthesis, aspartate => quinolinate => NAD (M00115)
* Glutathione biosynthesis, glutamate => glutathione (M00118)
* Fatty acid elongation in endoplasmic reticulum (M00415)
* Pentose phosphate pathway, non-oxidative phase, fructose-6P => ribose-5P (M00007)
* Proline biosynthesis, glutamate => proline (M00015)
* Methionine biosynthesis, aspartate => homoserine => methionine (M00017)
* Threonine biosynthesis, aspartate => homoserine => threonine (M00018)
* Coenzyme A biosynthesis, pantothenate => CoA (M00120)
* Heme biosynthesis, plants and bacteria, glutamate => heme (M00121)
* Biotin biosynthesis, pimeloyl-ACP/CoA => biotin (M00123)
* Lycopene biosynthesis, geranylgeranyl-PP => lycopene (M00097)
* Acylglycerol degradation (M00098)
* Sphingosine biosynthesis (M00099)
* Sphingosine degradation (M00100)
* C4-dicarboxylic acid cycle, phosphoenolpyruvate carboxykinase type (M00170)
* C4-dicarboxylic acid cycle, NAD - malic enzyme type (M00171)
* UDP-Glc biosynthesis, Glc => UDP-Glc (M00549)
* Betaine biosynthesis, choline => betaine (M00555)
* Glycine cleavage system (M00621)
* Assimilatory nitrate reduction, nitrate => ammonia (M00531)
* Photorespiration (M00532)
* N-glycosylation by oligosaccharyltransferase (M00072)
* N-glycan precursor trimming (M00073)
* Isoleucine biosynthesis, threonine => 2-oxobutanoate => isoleucine (M00570)
* F-type ATPase, prokaryotes and chloroplasts (M00157)
* Leucine biosynthesis, 2-oxoisovalerate => 2-oxoisocaproate (M00432)
* Pectin degradation (M00081)
* Fatty acid biosynthesis, initiation (M00082)
* Fatty acid biosynthesis, elongation (M00083)
* CAM (Crassulacean acid metabolism), dark (M00168)
* Pyruvate oxidation, pyruvate => acetyl-CoA (M00307)
* beta-Oxidation (M00087)
* Triacylglycerol biosynthesis (M00089)
* Phosphatidylethanolamine (PE) biosynthesis, ethanolamine => PE (M00092)
* Ceramide biosynthesis (M00094)
* Photosystem I (M00163)
* Reductive pentose phosphate cycle (Calvin cycle) (M00165)
* CAM (Crassulacean acid metabolism), light (M00169)
* Arginine biosynthesis, ornithine => arginine (M00844)
* Glycogen biosynthesis, glucose-1P => glycogen/starch (M00854)
* Lipoic acid biosynthesis, plants and bacteria, octanoyl-ACP => dihydrolipoyl-E2/H (M00881)
* Lipoic acid biosynthesis, eukaryotes, octanoyl-ACP => dihydrolipoyl-H (M00882)
* Molybdenum cofactor biosynthesis, GTP => molybdenum cofactor (M00880)
* UDP-GlcNAc biosynthesis, eukaryotes, Fru-6P => UDP-GlcNAc (M00892)
* Phenylalanine biosynthesis, chorismate => arogenate => phenylalanine (M00910)
* Pyrimidine deoxyribonucleotide biosynthesis, UDP => dTTP (M00938)
* Gibberellin A12 biosynthesis, plants, GAPP => GA12 (M00927)
* Flavanone biosynthesis, p-coumaroyl-CoA => liquiritigenin (M00940)
* Proline degradation, proline => glutamate (M00970)
* Proline metabolism (M00972)
* Phytosterol biosynthesis, squalene 2,3-epoxide => campesterol/sitosterol (M00917)
* Phylloquinone biosynthesis, chorismate (+ phytyl-PP) => phylloquinol (M00932)
* Plastoquinone biosynthesis, homogentisate + solanesyl-PP => plastoquinol (M00933)
* Pyridoxal phosphate biosynthesis, R5P + glyceraldehyde-3P + glutamine => pyridoxal-P (M00916)
* Thiamine salvage pathway, HMP/HET => TMP (M00899)
* Gibberellin A4/A1 biosynthesis, plants, GA12/GA53 => GA4/GA1 (M00928)
* UDP-L-Ara biosynthesis, L-Ala => UDP-L-Ala (M00998)
* GDP-L-Fuc biosynthesis, GDP-Man => GDP-L-Fuc (M01016)
* UDP-Xyl/L-Ara biosynthesis, UDP-Glc => UDP-Xyl => UDP-L-Ala (M00997)
* Lutein biosynthesis, plants, lycopene => lutein (M01040)
* UDP-GlcA/GalA biosynthesis, UDP-Glc => UDP-GlcA => UDP-GalA (M00999)
* Sulfoquinovosyldiacylglycerol (SQDG) biosynthesis, glucose-1P => SQDG (M01048)
* UDP-L-Rha biosynthesis, UDP-Glc => UDP-L-Rha (M01021)
* UDP-GlcA biosynthesis, myo-inositol => GlcA => UDP-GlcA (M00994)
* Xanthophyll cycle (M01046)
* UDP-GlcNAc biosynthesis, GlcNAc => UDP-GlcNAc (M01003)
* GDP-Man biosynthesis, Man => GDP-Man (M01015)
* Assimilatory sulfate reduction, plants, sulfate => H2S (M00987)
* Zeaxanthin biosynthesis, lycopene => beta-carotene => zeaxanthin (M01045)
* GDP-L-Fuc biosynthesis, L-Fuc => GDP-L-Fuc (M01001)
* GDP-Man biosynthesis, Fru-6P => GDP-Man (M01000)

## Related pathways
* Glycolysis / Gluconeogenesis; Citrate cycle (TCA cycle); Pentose phosphate pathway; Pentose and glucuronate interconversions; Fructose and mannose metabolism; Galactose metabolism; Ascorbate and aldarate metabolism; Fatty acid biosynthesis; Fatty acid elongation; Fatty acid degradation; Cutin, suberine and wax biosynthesis; Steroid biosynthesis; Ubiquinone and other terpenoid-quinone biosynthesis; Oxidative phosphorylation; Photosynthesis; Photosynthesis - antenna proteins; Arginine biosynthesis; Purine metabolism; Caffeine metabolism; Pyrimidine metabolism; Alanine, aspartate and glutamate metabolism; Glycine, serine and threonine metabolism; Monobactam biosynthesis; Cysteine and methionine metabolism; Valine, leucine and isoleucine degradation; Valine, leucine and isoleucine biosynthesis; Lysine biosynthesis; Lysine degradation; Arginine and proline metabolism; Histidine metabolism; Tyrosine metabolism; Phenylalanine metabolism; Tryptophan metabolism; Phenylalanine, tyrosine and tryptophan biosynthesis; beta-Alanine metabolism; Taurine and hypotaurine metabolism; Phosphonate and phosphinate metabolism; Selenocompound metabolism; Cyanoamino acid metabolism; D-Amino acid metabolism; Glutathione metabolism; Starch and sucrose metabolism; N-Glycan biosynthesis; Other glycan degradation; Various types of N-glycan biosynthesis; Other types of O-glycan biosynthesis; Amino sugar and nucleotide sugar metabolism; Glycosaminoglycan degradation; Lipopolysaccharide biosynthesis; Biosynthesis of various nucleotide sugars; Exopolysaccharide biosynthesis; Glycerolipid metabolism; Inositol phosphate metabolism; Glycosylphosphatidylinositol (GPI)-anchor biosynthesis; Glycerophospholipid metabolism; Ether lipid metabolism; Sulfoquinovose metabolism; Arachidonic acid metabolism; Linoleic acid metabolism; alpha-Linolenic acid metabolism; Sphingolipid metabolism; Glycosphingolipid biosynthesis - lacto and neolacto series; Glycosphingolipid biosynthesis - globo and isoglobo series; Glycosphingolipid biosynthesis - ganglio series; Pyruvate metabolism; Glyoxylate and dicarboxylate metabolism; Propanoate metabolism; Butanoate metabolism; C5-Branched dibasic acid metabolism; One carbon pool by folate; Carbon fixation by Calvin cycle; Thiamine metabolism; Riboflavin metabolism; Vitamin B6 metabolism; Nicotinate and nicotinamide metabolism; Pantothenate and CoA biosynthesis; Biotin metabolism; Lipoic acid metabolism; Folate biosynthesis; Porphyrin metabolism; Terpenoid backbone biosynthesis; Indole alkaloid biosynthesis; Monoterpenoid biosynthesis; Diterpenoid biosynthesis; Brassinosteroid biosynthesis; Carotenoid biosynthesis; Zeatin biosynthesis; Sesquiterpenoid and triterpenoid biosynthesis; Nitrogen metabolism; Sulfur metabolism; Phenylpropanoid biosynthesis; Flavonoid biosynthesis; Anthocyanin biosynthesis; Isoflavonoid biosynthesis; Flavone and flavonol biosynthesis; Isoquinoline alkaloid biosynthesis; Tropane, piperidine and pyridine alkaloid biosynthesis; Betalain biosynthesis; Glucosinolate biosynthesis; Biosynthesis of various plant secondary metabolites; Biosynthesis of unsaturated fatty acids
